# Cardiolipin Biosynthesis CL(15:0/a-15:0/24:0/a-25:0) (SMP0662956)

Organism: Rattus norvegicus
Category: Metabolite Pathway / Metabolic
Propagated by homology from SMP0222442

## Summary
Cardiolipin (CL) is an important component of the inner mitochondrial membrane where it constitutes about 20% of the total lipid composition. It is essential for the optimal function of numerous enzymes that are involved in mitochondrial energy metabolism (Wikipedia). Cardiolipin biosynthesis occurs mainly in the mitochondria, but there also exists an alternative synthesis route for CDP-diacylglycerol that takes place in the endoplasmic reticulum. This second route may supplement this pathway. All membrane-localized enzymes are coloured dark green in the image. First, dihydroxyacetone phosphate (or glycerone phosphate) from glycolysis is used by the cytosolic enzyme glycerol-3-phosphate dehydrogenase [NAD(+)] to synthesize sn-glycerol 3-phosphate. Second, the mitochondrial outer membrane enzyme glycerol-3-phosphate acyltransferase esterifies an acyl-group to the sn-1 position of sn-glycerol 3-phosphate to form 1-acyl-sn-glycerol 3-phosphate (lysophosphatidic acid or LPA). Third, the enzyme 1-acyl-sn-glycerol-3-phosphate acyltransferase converts LPA into phosphatidic acid (PA or 1,2-diacyl-sn-glycerol 3-phosphate) by esterifying an acyl-group to the sn-2 position of the glycerol backbone. PA is then transferred to the inner mitochondrial membrane to continue cardiolipin synthesis. Fourth, magnesium-dependent phosphatidate cytidylyltransferase catalyzes the conversion of PA into CDP-diacylglycerol. Fifth, CDP-diacylglycerol--glycerol-3-phosphate 3-phosphatidyltransferase synthesizes phosphatidylglycerophosphate (PGP). Sixth, phosphatidylglycerophosphatase and protein-tyrosine phosphatase dephosphorylates PGP to form phosphatidylglycerol (PG). Last, cardiolipin synthase catalyzes the synthesis of cardiolipin by transferring a phosphatidyl group from a second CDP-diacylglycerol to PG. It requires a divalent metal cation cofactor.

## References
PMID 15057822, PMID 22673903, PMID 15489334, PMID 15632090